De Novo Triacylglycerol Biosynthesis TG(i-21:0/16:0/15:0) (SMP0040857, PW041761)

Organism: Homo sapiens
Category: Metabolite Pathway / Metabolic

Summary:
A triglyceride (TG, triacylglycerol, TAG, or triacylglyceride) is an ester derived from glycerol and three fatty acids. Triglycerides are the main constituents of body fat in humans and other animals, as well as vegetable fat. They are also present in the blood to enable the bidirectional transference of adipose fat and blood glucose from the liver, and are a major component of human skin oils. (Wikipedia) De novo biosynthesis of triglycerides is also known as the phosphatidic acid pathway, and it is mainly associated with the liver and adipose tissue. All membrane-localized enzymes are coloured dark green in the image. First, dihydroxyacetone phosphate (or glycerone phosphate) from glycolysis is used by the cytosolic enzyme glycerol-3-phosphate dehydrogenase [NAD(+)] to synthesize sn-glycerol 3-phosphate. Second, the mitochondrial outer membrane enzyme glycerol-3-phosphate acyltransferase esterifies an acyl-group to the sn-1 position of sn-glycerol 3-phosphate to form 1-acyl-sn-glycerol 3-phosphate (lysophosphatidic acid or LPA). The next three steps are localized to the endoplasmic reticulum membrane. The enzyme 1-acyl-sn-glycerol-3-phosphate acyltransferase converts LPA into phosphatidic acid (1,2-diacyl-sn-glycerol 3-phosphate) by esterifying an acyl-group to the sn-2 position of the glycerol backbone. Next, magnesium-dependent phosphatidate phosphatase catalyzes the conversion of phosphatidic acid into diacylglycerol. Last, the enzyme diacylglycerol O-acyltransferase synthesizes triacylglycerol from diacylglycerol and a fatty acyl-CoA.

Proteins:
Glycerol-3-phosphate acyltransferase 1, mitochondrial (GPAM, Q9HCL2); Glycerol-3-phosphate dehydrogenase [NAD(+)], cytoplasmic (GPD1, P21695); 1-acyl-sn-glycerol-3-phosphate acyltransferase alpha (AGPAT1, Q99943); Diacylglycerol O-acyltransferase 1 (DGAT1, O75907); Phosphatidate phosphatase LPIN1 (LPIN1, Q14693)

Metabolites:
Coenzyme A; DG(i-21:0/16:0/0:0); Dihydroxyacetone phosphate; Glycerol 3-phosphate; Hydrogen Ion; Isoheneicosanoyl-CoA; LPA(i-21:0/0:0); NAD; NADH; PA(i-21:0/16:0); Palmityl-CoA; Pentadecanoyl-CoA; Phosphate; TG(i-21:0/16:0/15:0); Water

Reactions:
1. NADH + Dihydroxyacetone phosphate + Hydrogen Ion => NAD + Glycerol 3-phosphate; catalyst: Glycerol-3-phosphate dehydrogenase [NAD(+)], cytoplasmic (GPD1)
2. Isoheneicosanoyl-CoA + Glycerol 3-phosphate => Coenzyme A + LPA(i-21:0/0:0); catalyst: Glycerol-3-phosphate acyltransferase 1, mitochondrial (GPAM)
3. Palmityl-CoA + LPA(i-21:0/0:0) => Coenzyme A + PA(i-21:0/16:0); catalyst: 1-acyl-sn-glycerol-3-phosphate acyltransferase alpha (AGPAT1)
4. Water + PA(i-21:0/16:0) => DG(i-21:0/16:0/0:0) + Phosphate; catalyst: Phosphatidate phosphatase LPIN1 (LPIN1)
5. DG(i-21:0/16:0/0:0) + Pentadecanoyl-CoA => Coenzyme A + TG(i-21:0/16:0/15:0); catalyst: Diacylglycerol O-acyltransferase 1 (DGAT1)

Linked pathways:
Glycolysis via Dihydroxyacetone phosphate

References:
PMID 18238778, PMID 21873652, PMID 16214399, PMID 8944226, PMID 24549054, PMID 7772607, PMID 14702039, PMID 17974005